One subsystem of Path2Models BMID000000140460, a genome-scale metabolic model of Mycobacterium abscessus (strain ATCC 19977 / DSM 44196): 5 reactions and 13 genes.
The model assigns no subsystems; reactions are grouped by the KEGG pathway of their KEGG reaction, so a group may be only a fragment of its pathway. Arrows are two-way because the pipeline did not curate directions.

1. R03898, EC 4.2.1.35
   H2O + citraconate(2-) <-> D-erythro-3-methylmalate(2-)  (intracellular)
   Genes: leuD or leuC
   KEGG R03898

2. (2R,3S)-3-methylmalate:NAD+ oxidoreductase, EC 1.1.1.85, 1.1.1.n5
   NADH(2-) + CO(2) + 2-oxobutanoate <-> D-erythro-3-methylmalate(2-) + NAD(+)  (intracellular)
   Genes: MAB_RS16745
   KEGG R00994

3. (R)-2-Methylmalate hydro-lyase, EC 4.2.1.35
   H2O + citraconate(2-) <-> D-citramalate(2-)  (intracellular)
   Genes: leuD or leuC
   KEGG R03896

4. pyruvate:pyruvate acetaldehydetransferase (decarboxylating), EC 2.2.1.6, 4.1.3.18
   H(+) + 2 pyruvate <-> CO(2) + 2-acetyllactate  (intracellular)
   Genes: MAB_RS11050 or ilvN or MAB_RS16850 or MAB_RS17600 or MetaCyc_GJTG_2177_MONOMER or MetaCyc_GJTG_3338_MONOMER or MetaCyc_GJTG_3339_MONOMER or MetaCyc_GJTG_3487_MONOMER
   KEGG R00006, R00226

5. Itaconate:CoA ligase (ADP-forming), EC 6.2.1.5
   CoA + itaconate(2-) + ATP <-> itaconyl-CoA(5-) + ADP + phosphate  (intracellular)
   Genes: sucC or sucD
   KEGG R02404

Subsystem: C5-Branched dibasic acid metabolism